Cardiolipin Biosynthesis CL(14:1(11Z)/16:1(11Z)/18:0/22:1(9Z)) (SMP0009247, PW010105)

Organism: Saccharomyces cerevisiae
Category: Metabolic

Description:
The biosynthesis of cardiolipin (CL) begins in the endoplasmic reticulum. Glycerone phosphate interacts with an NADPH resulting in the release of NADP and glycerol 3-phosphate. Glycerol 3-phosphate reacts with glycerol-3-phosphate O-acyltransferase resulting in the release of 1-acyl-sn-glycerol 3-phosphate (lysophosphatidic acid or LysoPA). The resulting compound reacts with an acyl-CoA via lysophosphatidate acyltransferase, resulting in the release of a phosphatidic acid (PA or 1,2-diacyl-sn-glycerol 3-phosphate). Phosphatidic acid is transported to the mitochondrial outer membrane. Once in, it gets transported into the mitochondrial inner membrane. The phosphatidic acid reacts with cytidine triphosphate through a phosphatidate cytidyltransferase resulting in the release of a CDP-diacylglycerol (CDP-DG). The resulting compound reacts with a glycerol 3-phosphate through a CDP-diacylglycerol-glycerol-3-phosphate 3-phosphatidyltransferase resulting in the release of cytidine monophosphate and phosphatidylglycerophosphate (PGP). PGP reacts with phosphatidylglycerophosphatase GEP4 resulting in the release of phosphatidylglycerol (PG). PG reacts with a CDP-DG through a cardiolipin synthase resulting in the release of CL and cytidine monophosphate. Cardiolipin remodelling begins with the removal of an acyl chain to form 1-monolysocardiolipin (1-MLCL) via the lipase Cld1p. This is followed by the enzyme Taz1p transferring an acyl chain from a phospholipid (e.g. phosphatidylcholine) to reform cardiolipin.

Steps:
1. Hydrogen Ion + Glycerone phosphate + NADPH => NADP + Glycerol 3-phosphate
2. (2E)-Hexadecenoyl-CoA + Glycerol 3-phosphate => Coenzyme A + 1-palmitoylglycerol 3-phosphate; catalysed by Glycerol-3-phosphate O-acyltransferase (GPT2, SCT1)
3. Palmityl-CoA + 1-palmitoylglycerol 3-phosphate => Coenzyme A + PA(14:1(11Z)/16:1(11Z)); catalysed by oleoyl-CoA: lysophosphatidate acyltransferase (LOA1, ALE1, TGL4, SLC1, TGL5)
4. Transport: PA(14:1(11Z)/16:1(11Z)) [Endoplasmic Reticulum] => PA(14:1(11Z)/16:1(11Z)) [Mitochondrial Outer Membrane]; transporter: ERMES COMPLEX (MMM1, MDM12, MDM10, MDM34)
5. Transport: PA(14:1(11Z)/16:1(11Z)) [Mitochondrial Outer Membrane] => PA(14:1(11Z)/16:1(11Z)) [Inner Membrane]; transporter: Ups1/Mdm35p heterodimer (UPS1, MDM35)
6. Cytidine triphosphate + Hydrogen Ion + PA(14:1(11Z)/16:1(11Z)) => CDP-DG(14:1(11Z)/16:1(11Z)) + Pyrophosphate; catalysed by Phosphatidate cytidylyltransferase (CDS1, TAM41); EC 2.7.7.41
7. CDP-DG(14:1(11Z)/16:1(11Z)) + Glycerol 3-phosphate => Cytidine monophosphate + Hydrogen Ion + PGP(14:1(11Z)/16:1(11Z)); catalysed by CDP-diacylglycerol--glycerol-3-phosphate 3-phosphatidyltransferase (PGS1); EC 2.7.8.5
8. Water + PGP(14:1(11Z)/16:1(11Z)) => PG(14:1(11Z)/16:1(11Z)) + Phosphate; catalysed by Phosphatidylglycerophosphatase GEP4, mitochondrial (GEP4); EC 3.1.3.27
9. PG(14:1(11Z)/16:1(11Z)) + CDP-DG(18:0/22:1(9Z)) => Cytidine monophosphate + Hydrogen Ion + CL(14:1(11Z)/16:1(11Z)/18:0/22:1(9Z)); catalysed by Cardiolipin synthase (CMP-forming) (CRD1); EC 2.7.8.41
10. CL(14:1(11Z)/16:1(11Z)/18:0/22:1(9Z)) => CL(14:1(11Z)/16:1(11Z)/18:0/22:1(9Z)) (the change is not specified)
11. CL(14:1(11Z)/16:1(11Z)/18:0/22:1(9Z)) => 1-MLCL(0:0/16:0/16:0/16:0); catalysed by lipase Cldp1 (CENPK1137D_3078)
12. 1-MLCL(0:0/16:0/16:0/16:0) => 2-MLCL(16:0/16:0/16:0/0:0)
13. 2-MLCL(16:0/16:0/16:0/0:0) => 2-MLCL(16:0/16:0/16:0/0:0) (the change is not specified)
14. 2-MLCL(16:0/16:0/16:0/0:0) => CL(14:1(11Z)/16:1(11Z)/18:0/22:1(9Z)); catalysed by transacylase Taz1p (CENPK1137D_1833)

Proteins:
Glycerol-3-phosphate O-acyltransferase 2 (GPT2, P36148); Glycerol-3-phosphate O-acyltransferase 1 (SCT1, P32784); acyl-CoA:lyso-phospholipid acyltransferase (ALE1, Q08548); Probable 1-acyl-sn-glycerol-3-phosphate acyltransferase (SLC1, P33333); Lipase 4 (TGL4, P36165); Lysophosphatidic acid:oleoyl-CoA acyltransferase 1 (LOA1, Q06508); Lipase 5 (TGL5, Q12043); CDP-diacylglycerol--glycerol-3-phosphate 3-phosphatidyltransferase (PGS1, P25578); Phosphatidate cytidylyltransferase, mitochondrial (TAM41, P53230); Phosphatidylglycerophosphatase GEP4, mitochondrial (GEP4, P38812); Protein UPS1, mitochondrial (UPS1, Q05776); Mitochondrial distribution and morphology protein 34 (MDM34, P53083); Phosphatidate cytidylyltransferase (CDS1, P38221); Mitochondrial distribution and morphology protein 35 (MDM35, O60200); Maintenance of mitochondrial morphology protein 1 (MMM1, P41800); Mitochondrial distribution and morphology protein 10 (MDM10, P18409); Mitochondrial distribution and morphology protein 12 (MDM12, Q92328); Cardiolipin synthase (CMP-forming) (CRD1, Q07560); lipase Cldp1 (CENPK1137D_3078, N1P9W4); transacylase Taz1p (CENPK1137D_1833, N1NWI7)

Metabolites:
(2E)-Hexadecenoyl-CoA; 1-MLCL(0:0/16:0/16:0/16:0); 1-palmitoylglycerol 3-phosphate; 2-MLCL(16:0/16:0/16:0/0:0); CDP-DG(14:1(11Z)/16:1(11Z)); CDP-DG(18:0/22:1(9Z)); CL(14:1(11Z)/16:1(11Z)/18:0/22:1(9Z)); Coenzyme A; Cytidine monophosphate; Cytidine triphosphate; Glycerol 3-phosphate; Glycerone phosphate; Hydrogen Ion; NADP; NADPH; PA(14:1(11Z)/16:1(11Z)); PG(14:1(11Z)/16:1(11Z)); PGP(14:1(11Z)/16:1(11Z)); Palmityl-CoA; Phosphate; Pyrophosphate; Water